Path2Models BMID000000141433: Fatty acid elongation
Organism: Streptococcus suis (strain BM407)
2 reactions and 2 genes.
The model assigns no subsystems; reactions are grouped by the KEGG pathway of their KEGG reaction, so a group may be only a fragment of its pathway. Arrows are two-way because the pipeline did not curate directions.

reaction | equation | compartment | EC | gene rule | PMID
MNXR343_i: butanoyl-CoA:acetyl-CoA C-butanoyltransferase | CoA + 3-oxohexanoyl-CoA <=> acetyl-CoA(4-) + butanoyl-CoA | intracellular | 2.3.1.155, 2.3.1.16, 2.3.1.9 | SSUBM407_RS07940 [SSUBM407_1528] | -
MNXR1868_i: (S)-Hydroxydecanoyl-CoA hydro-lyase | H2O + trans-dec-2-enoyl-CoA <=> (S)-3-hydroxydecanoyl-CoA | intracellular | 4.2.1.17, 4.2.1.74 | MetaCyc_GJD0_1762_MONOMER | -